KBase model GCF_000355765.4: Thiamine metabolism
Organism: Nitrosospira lacus
6 reactions and 5 genes.
The model file names no subsystems; reactions are grouped by the subsystem or pathway that their identifiers have in BiGG, VMH, KEGG or MetaCyc, so a group may be only a fragment of its pathway.

reaction | equation | compartment | EC | gene rule | PMID
ATP:4-amino-5-hydroxymethyl-2-methylpyrimidine 5-phosphotransferase | ATP + Toxopyrimidine <=> ADP + H+ + 4-Amino-5-phosphomethyl-2-methylpyrimidine | cytosol | 2.7.1.49 | EBAPG3_RS03300 | -
ATP:4-amino-2-methyl-5-phosphomethylpyrimidine phosphotransferase | ATP + H+ + 4-Amino-5-phosphomethyl-2-methylpyrimidine <=> ADP + 4-Amino-2-methyl-5-diphosphomethylpyrimidine | cytosol | 2.7.4.7 | EBAPG3_RS03300 | -
2-methyl-4-amino-5-hydroxymethylpyrimidine-diphosphate:4-methyl-5-(2-phosphoethyl)-thiazole 2-methyl-4-aminopyridine-5-methenyltransferase | 4-Methyl-5--2-phosphoethyl-thiazole + 4-Amino-2-methyl-5-diphosphomethylpyrimidine <=> PPi + Thiamine phosphate | cytosol | 2.5.1.3 | EBAPG3_RS03295 | -
ATP:thiamin-phosphate phosphotransferase | ATP + H+ + Thiamine phosphate <=> ADP + TPP | cytosol | 2.7.4.16 | EBAPG3_RS02505 | -
glycine oxidase | Glycine => 3 H+ + Iminoglycine | cytosol | 1.4.3.19 | EBAPG3_RS02830 | -
1-Deoxy-D-xylulose-5-phosphate pyruvate-lyase (carboxylating) | Pyruvate + H+ + Glyceraldehyde3-phosphate => CO2 + 1-deoxy-D-xylulose5-phosphate | cytosol | 2.2.1.7 | EBAPG3_RS01535 | -